Insect hormone biosynthesis in Dickeya dadantii (strain Ech703)
Subsystem of Path2Models BMID000000141100, a genome-scale metabolic model of Dickeya dadantii (strain Ech703). It holds 1 reaction.
The model assigns no subsystems; reactions are grouped by the KEGG pathway of their KEGG reaction, so a group may be only a fragment of its pathway. Arrows are two-way because the pipeline did not curate directions.

- H(+) + (2E,6E)-farnesal + NADPH <-> (2E,6E)-farnesol + NADP(+) in the intracellular. 2-trans,6-trans-farnesol:NADP+ 1-oxidoreductase (EC 1.1.1.216), no gene assigned.